One subsystem of SRR9274689.asm1 (Gibbons-Lab/2021_microbiome_course_data), a genome-scale metabolic model of an organism or community that the file does not name: 106 reactions and 19 genes.
The model file names no subsystems; reactions are grouped by the subsystem or pathway that their identifiers have in BiGG, VMH, KEGG or MetaCyc, so a group may be only a fragment of its pathway.

1. 2-acyl-glycerophospho-ethanolamine acyltransferase (n-C14:0)
   2-Acyl-sn-glycero-3-phosphoethanolamine (n-C14:0) + ATP + Tetradecanoate (n-C14:0) → AMP + Phosphatidylethanolamine (ditetradecanoyl, n-C14:0) + Diphosphate  (cytosol)
   Genes: k141_198_24 or k141_45_26

2. 2-acyl-glycerophospho-ethanolamine acyltransferase (n-C16:0), EC 2.3.1.40
   2-Acyl-sn-glycero-3-phosphoethanolamine (n-C16:0) + ATP + Hexadecanoate (n-C16:0) → AMP + Phosphatidylethanolamine (dihexadecanoyl, n-C16:0) + Diphosphate  (cytosol)
   Genes: k141_198_24 or k141_45_26

3. 2-acyl-glycerophospho-ethanolamine acyltransferase (n-C18:0), EC 2.3.1.40
   2-Acyl-sn-glycero-3-phosphoethanolamine (n-C18:0) + ATP + Octadecanoate (n-C18:0) → AMP + Phosphatidylethanolamine (dioctadecanoyl, n-C18:0) + Diphosphate  (cytosol)
   Genes: k141_198_24 or k141_45_26

4. 2-acyl-glycerophospho-ethanolamine acyltransferase (n-C18:1)
   2-Acyl-sn-glycero-3-phosphoethanolamine (n-C18:1) + ATP + Octadecenoate (n-C18:1) → AMP + Phosphatidylethanolamine (dioctadec-11-enoyl, n-C18:1) + Diphosphate  (cytosol)
   Genes: k141_198_24 or k141_45_26

5. 2-acyl-glycerophospho-glycerol acyltransferase (n-C16:0)
   2-Acyl-sn-glycero-3-phosphoglycerol (n-C16:0) + ATP + Hexadecanoate (n-C16:0) → AMP + Phosphatidylglycerol (dihexadecanoyl, n-C16:0) + Diphosphate  (cytosol)
   Genes: k141_198_24 or k141_45_26

6. Cardiolipin synthase (n-C16:0)
   2 Phosphatidylglycerol (dihexadecanoyl, n-C16:0) ⇌ Cardiolipin (tetrahexadecanoyl, n-C16:0) + Glycerol  (cytosol)
   Genes: k141_217_1

7. CLS
   CDP-1,2-dihexadecanoylglycerol + Phosphatidylglycerol (dihexadecanoyl, n-C16:0) ⇌ Cardiolipin (tetrahexadecanoyl, n-C16:0) + CMP + H+  (cytosol)

8. 2-acyl-glycerophospho-glycerol acyltransferase (n-C18:1)
   2-Acyl-sn-glycero-3-phosphoglycerol (n-C18:1) + ATP + Octadecenoate (n-C18:1) → AMP + Phosphatidylglycerol (dioctadec-11-enoyl, n-C18:1) + Diphosphate  (cytosol)
   Genes: k141_198_24 or k141_45_26

9. Acyl-(acyl carrier protein):phosphate acyltransferase (C12:0)
   Dodecanoyl-ACP (n-C12:0ACP) + H+ + Phosphate → Acyl carrier protein + Dodecanoly-phosphate (n-C12:0)  (cytosol)
   Genes: k141_159_26

10. Acylphosphatase (C12:0)
   Dodecanoly-phosphate (n-C12:0) + H2O → Dodecanoate (n-C12:0) + 2 H+ + Phosphate  (cytosol)

11. 2-acyl-glycerophospho-ethanolamine acyltransferase (n-C12:0)
   2-Acyl-sn-glycero-3-phosphoethanolamine (n-C12:0) + ATP + Dodecanoate (n-C12:0) → AMP + Phosphatidylethanolamine (didodecanoyl, n-C12:0) + Diphosphate  (cytosol)
   Genes: k141_198_24 or k141_45_26

12. 2-acyl-glycerophospho-glycerol acyltransferase (n-C12:0)
   2-Acyl-sn-glycero-3-phosphoglycerol (n-C12:0) + ATP + Dodecanoate (n-C12:0) → AMP + Phosphatidylglycerol (didodecanoyl, n-C12:0) + Diphosphate  (cytosol)
   Genes: k141_198_24 or k141_45_26

13. Acyl-(acyl carrier protein):phosphate acyltransferase (C14:1)
   H+ + Phosphate + Cis-tetradec-7-enoyl-[acyl-carrier protein] (n-C14:1) → Acyl carrier protein + Tetradecanoyl-phosphate (n-C14:1)  (cytosol)
   Genes: k141_159_26

14. Acyl-phosphate:glycerol-3-phosphate acyltransferase (C14:1)
   Glycerol 3-phosphate + Tetradecanoyl-phosphate (n-C14:1) → 1-tetradec-7-enoyl-sn-glycerol 3-phosphate + H+ + Phosphate  (cytosol)

15. 1-tetradec-7-enoyl-sn-glycerol 3-phosphate O-acyltransferase (n-C14:1), EC 2.3.1.51
   1-tetradec-7-enoyl-sn-glycerol 3-phosphate + Cis-tetradec-7-enoyl-[acyl-carrier protein] (n-C14:1) → Acyl carrier protein + 1,2-ditetradec-7-enoyl-sn-glycerol 3-phosphate  (cytosol)
   Genes: k141_129_23

16. CDP-diacylglycerol synthetase (n-C14:1), EC 2.7.7.41
   CTP + H+ + 1,2-ditetradec-7-enoyl-sn-glycerol 3-phosphate → CDP-1,2-ditetradec-7-enoylglycerol + Diphosphate  (cytosol)
   Genes: k141_255_18 or k141_64_3

17. Phosphatidylglycerol synthase (n-C14:1)
   CDP-1,2-ditetradec-7-enoylglycerol + Glycerol 3-phosphate → CMP + H+ + Phosphatidylglycerophosphate (ditetradec-7-enoyl, n-C14:1)  (cytosol)

18. Phosphatidylglycerol phosphate phosphatase (n-C14:1)
   H2O + Phosphatidylglycerophosphate (ditetradec-7-enoyl, n-C14:1) → Phosphatidylglycerol (ditetradec-7-enoyl, n-C14:1) + Phosphate  (cytosol)
   Genes: k141_2_20

19. Phosphatidylserine syntase (n-C14:1)
   CDP-1,2-ditetradec-7-enoylglycerol + L-Serine → CMP + H+ + Phosphatidylserine (ditetradec-7-enoyl, n-C14:1)  (cytosol)
   Genes: k141_198_78

20. Phosphatidylserine decarboxylase (n-C14:1)
   H+ + Phosphatidylserine (ditetradec-7-enoyl, n-C14:1) → CO2 + Phosphatidylethanolamine (ditetradec-7-enoyl, n-C14:1)  (cytosol)
   Genes: k141_198_77

21. Acyl-(acyl carrier protein):phosphate acyltransferase (C16:1)
   H+ + Cis-hexadec-9-enoyl-[acyl-carrier protein] (n-C16:1) + Phosphate → Acyl carrier protein + Hexadecanoyl-phosphate (n-C16:1)  (cytosol)
   Genes: k141_159_26

22. Acylphosphatase (C16:1)
   H2O + Hexadecanoyl-phosphate (n-C16:1) → 2 H+ + Hexadecenoate (n-C16:1) + Phosphate  (cytosol)

23. 2-acyl-glycerophospho-ethanolamine acyltransferase (n-C16:1)
   2-Acyl-sn-glycero-3-phosphoethanolamine (n-C16:1) + ATP + Hexadecenoate (n-C16:1) → AMP + Phosphatidylethanolamine (dihexadec-9enoyl, n-C16:1) + Diphosphate  (cytosol)
   Genes: k141_198_24 or k141_45_26

24. 2-acyl-glycerophospho-glycerol acyltransferase (n-C16:1)
   2-Acyl-sn-glycero-3-phosphoglycerol (n-C16:1) + ATP + Hexadecenoate (n-C16:1) → AMP + Phosphatidylglycerol (dihexadec-9-enoyl, n-C16:1) + Diphosphate  (cytosol)
   Genes: k141_198_24 or k141_45_26

25. Diacylglycerol kinase (n-C12:0)
   1,2-Diacyl-sn-glycerol (didodecanoyl, n-C12:0) + ATP → ADP + H+ + 1,2-didodecanoyl-sn-glycerol 3-phosphate  (cytosol)

26. CDP-diacylglycerol synthetase (n-C12:0), EC 2.7.7.41
   CTP + H+ + 1,2-didodecanoyl-sn-glycerol 3-phosphate → CDP-1,2-didodecanoylglycerol + Diphosphate  (cytosol)
   Genes: k141_255_18 or k141_64_3

27. Phosphatidylglycerol synthase (n-C12:0), EC 2.7.8.5
   CDP-1,2-didodecanoylglycerol + Glycerol 3-phosphate → CMP + H+ + Phosphatidylglycerophosphate (didodecanoyl, n-C12:0)  (cytosol)

28. Phosphatidylglycerol phosphate phosphatase (n-C14:0), EC 3.1.3.27
   H2O + Phosphatidylglycerophosphate (didodecanoyl, n-C12:0) → Phosphatidylglycerol (didodecanoyl, n-C12:0) + Phosphate  (cytosol)
   Genes: k141_2_20

29. Phosphatidylserine syntase (n-C12:0), EC 2.7.8.8
   CDP-1,2-didodecanoylglycerol + L-Serine → CMP + H+ + Phosphatidylserine (didodecanoyl, n-C12:0)  (cytosol)
   Genes: k141_198_78

30. Phosphatidylserine decarboxylase (n-C12:0), EC 4.1.1.65
   H+ + Phosphatidylserine (didodecanoyl, n-C12:0) → CO2 + Phosphatidylethanolamine (didodecanoyl, n-C12:0)  (cytosol)
   Genes: k141_198_77

31. Diacylglycerol kinase (n-C14:0)
   1,2-Diacyl-sn-glycerol (ditetradecanoyl, n-C14:0) + ATP → ADP + H+ + 1,2-ditetradecanoyl-sn-glycerol 3-phosphate  (cytosol)

32. CDP-diacylglycerol synthetase (n-C14:0), EC 2.7.7.41
   CTP + H+ + 1,2-ditetradecanoyl-sn-glycerol 3-phosphate → CDP-1,2-ditetradecanoylglycerol + Diphosphate  (cytosol)
   Genes: k141_255_18 or k141_64_3

33. Phosphatidylglycerol synthase (n-C14:0)
   CDP-1,2-ditetradecanoylglycerol + Glycerol 3-phosphate → CMP + H+ + Phosphatidylglycerophosphate (ditetradecanoyl, n-C14:0)  (cytosol)

34. Phosphatidylglycerol phosphate phosphatase (n-C14:0)
   H2O + Phosphatidylglycerophosphate (ditetradecanoyl, n-C14:0) → Phosphatidylglycerol (ditetradecanoyl, n-C14:0) + Phosphate  (cytosol)
   Genes: k141_2_20

35. Diacylglycerol kinase (n-C14:1)
   1,2-Diacyl-sn-glycerol (ditetradec-7-enoyl, n-C14:1) + ATP → ADP + H+ + 1,2-ditetradec-7-enoyl-sn-glycerol 3-phosphate  (cytosol)

36. Diacylglycerol kinase (n-C16:0), EC 2.7.1.107
   1,2-Diacyl-sn-glycerol (dihexadecanoyl, n-C16:0) + ATP → ADP + H+ + 1,2-dihexadecanoyl-sn-glycerol 3-phosphate  (cytosol)

37. CDP-diacylglycerol synthetase (n-C16:0), EC 2.7.7.41
   CTP + H+ + 1,2-dihexadecanoyl-sn-glycerol 3-phosphate → CDP-1,2-dihexadecanoylglycerol + Diphosphate  (cytosol)
   Genes: k141_255_18 or k141_64_3

38. Phosphatidylglycerol synthase (n-C16:0), EC 2.7.8.5
   CDP-1,2-dihexadecanoylglycerol + Glycerol 3-phosphate → CMP + H+ + Phosphatidylglycerophosphate (dihexadecanoyl, n-C16:0)  (cytosol)
   Genes: k141_2_22

39. Phosphatidylglycerol phosphate phosphatase (n-C16:0), EC 3.1.3.27
   H2O + Phosphatidylglycerophosphate (dihexadecanoyl, n-C16:0) → Phosphatidylglycerol (dihexadecanoyl, n-C16:0) + Phosphate  (cytosol)
   Genes: k141_2_20

40. Diacylglycerol kinase (n-C16:1)
   1,2-Diacyl-sn-glycerol (dihexadec-9-enoyl, n-C16:1) + ATP → ADP + H+ + 1,2-dihexadec-9-enoyl-sn-glycerol 3-phosphate  (cytosol)

41. CDP-diacylglycerol synthetase (n-C16:1), EC 2.7.7.41
   CTP + H+ + 1,2-dihexadec-9-enoyl-sn-glycerol 3-phosphate → CDP-1,2-dihexadec-9-enoylglycerol + Diphosphate  (cytosol)
   Genes: k141_255_18 or k141_64_3

42. Phosphatidylglycerol synthase (n-C16:1), EC 2.7.8.5
   CDP-1,2-dihexadec-9-enoylglycerol + Glycerol 3-phosphate → CMP + H+ + Phosphatidylglycerophosphate (dihexadec-9-enoyl, n-C16:1)  (cytosol)

43. Phosphatidylglycerol phosphate phosphatase (n-C16:1), EC 3.1.3.27
   H2O + Phosphatidylglycerophosphate (dihexadec-9-enoyl, n-C16:1) → Phosphatidylglycerol (dihexadec-9-enoyl, n-C16:1) + Phosphate  (cytosol)
   Genes: k141_2_20

44. Phosphatidylserine syntase (n-C16:1), EC 2.7.8.8
   CDP-1,2-dihexadec-9-enoylglycerol + L-Serine → CMP + H+ + Phosphatidylserine (dihexadec-9-enoyl, n-C16:1)  (cytosol)
   Genes: k141_198_78

45. Phosphatidylserine decarboxylase (n-C16:1), EC 4.1.1.65
   H+ + Phosphatidylserine (dihexadec-9-enoyl, n-C16:1) → CO2 + Phosphatidylethanolamine (dihexadec-9enoyl, n-C16:1)  (cytosol)
   Genes: k141_198_77

46. Diacylglycerol kinase (n-C18:0)
   1,2-Diacyl-sn-glycerol (dioctadecanoyl, n-C18:0) + ATP → ADP + H+ + 1,2-dioctadecanoyl-sn-glycerol 3-phosphate  (cytosol)

47. CDP-diacylglycerol synthetase (n-C18:0), EC 2.7.7.41
   CTP + H+ + 1,2-dioctadecanoyl-sn-glycerol 3-phosphate → CDP-1,2-dioctadecanoylglycerol + Diphosphate  (cytosol)
   Genes: k141_255_18 or k141_64_3

48. Phosphatidylglycerol synthase (n-C18:0), EC 2.7.8.5
   CDP-1,2-dioctadecanoylglycerol + Glycerol 3-phosphate → CMP + H+ + Phosphatidylglycerophosphate (dioctadecanoyl, n-C18:0)  (cytosol)

49. Phosphatidylglycerol phosphate phosphatase (n-C18:0), EC 3.1.3.27
   H2O + Phosphatidylglycerophosphate (dioctadecanoyl, n-C18:0) → Phosphatidylglycerol (dioctadecanoyl, n-C18:0) + Phosphate  (cytosol)
   Genes: k141_2_20

50. Diacylglycerol kinase (n-C18:1)
   1,2-Diacyl-sn-glycerol (dioctadec-11-enoyl, n-C18:1) + ATP → ADP + H+ + 1,2-dioctadec-11-enoyl-sn-glycerol 3-phosphate  (cytosol)

51. CDP-diacylglycerol synthetase (n-C18:1), EC 2.7.7.41
   CTP + H+ + 1,2-dioctadec-11-enoyl-sn-glycerol 3-phosphate → CDP-1,2-dioctadec-11-enoylglycerol + Diphosphate  (cytosol)
   Genes: k141_255_18 or k141_64_3

52. Phosphatidylglycerol synthase (n-C18:1), EC 2.7.8.5
   CDP-1,2-dioctadec-11-enoylglycerol + Glycerol 3-phosphate → CMP + H+ + Phosphatidylglycerophosphate (dioctadec-11-enoyl, n-C18:1)  (cytosol)

53. Phosphatidylglycerol phosphate phosphatase (n-C18:1), EC 3.1.3.27
   H2O + Phosphatidylglycerophosphate (dioctadec-11-enoyl, n-C18:1) → Phosphatidylglycerol (dioctadec-11-enoyl, n-C18:1) + Phosphate  (cytosol)
   Genes: k141_2_20

54. Glycerol 3 phosphate dehydrogenase  NAD, EC 1.1.1.8, 1.1.1.94
   Dihydroxyacetone phosphate + H+ + NADH ⇌ Glycerol 3-phosphate + NAD+  (cytosol)
   Genes: k141_42_13

55. Glycerol-3-phosphate acyltransferase (C12:0), EC 2.3.1.15
   Dodecanoyl-ACP (n-C12:0ACP) + Glycerol 3-phosphate → 1-dodecanoyl-sn-glycerol 3-phosphate + Acyl carrier protein  (cytosol)
   Genes: k141_159_26

56. 1-tetradecanoyl-sn-glycerol 3-phosphate O-acyltransferase (n-C12:0), EC 2.3.1.51
   1-dodecanoyl-sn-glycerol 3-phosphate + Dodecanoyl-ACP (n-C12:0ACP) → Acyl carrier protein + 1,2-didodecanoyl-sn-glycerol 3-phosphate  (cytosol)
   Genes: k141_129_23

57. Glycerol-3-phosphate acyltransferase (C14:1), EC 2.3.1.15
   Glycerol 3-phosphate + Cis-tetradec-7-enoyl-[acyl-carrier protein] (n-C14:1) → 1-tetradec-7-enoyl-sn-glycerol 3-phosphate + Acyl carrier protein  (cytosol)
   Genes: k141_159_26

58. Glycerol-3-phosphate acyltransferase (C16:1), EC 2.3.1.15
   Glycerol 3-phosphate + Cis-hexadec-9-enoyl-[acyl-carrier protein] (n-C16:1) → 1-hexadec-9-enoyl-sn-glycerol 3-phosphate + Acyl carrier protein  (cytosol)
   Genes: k141_159_26

59. 1-hexadec-7-enoyl-sn-glycerol 3-phosphate O-acyltransferase (n-C16:1), EC 2.3.1.51
   1-hexadec-9-enoyl-sn-glycerol 3-phosphate + Cis-hexadec-9-enoyl-[acyl-carrier protein] (n-C16:1) → Acyl carrier protein + 1,2-dihexadec-9-enoyl-sn-glycerol 3-phosphate  (cytosol)
   Genes: k141_129_23

60. Lysophospholipase L2 (2-acylglycerophosphoethanolamine, n-C12:0)
   2-Acyl-sn-glycero-3-phosphoethanolamine (n-C12:0) + H2O → Dodecanoate (n-C12:0) + Sn-Glycero-3-phosphoethanolamine + H+  (cytosol)

61. Glycerophosphodiester phosphodiesterase (Glycerophosphoethanolamine), EC 3.1.4.2, 3.1.4.46
   Sn-Glycero-3-phosphoethanolamine + H2O → Ethanolamine + Glycerol 3-phosphate + H+  (cytosol)
   Genes: k141_102_24 or k141_189_11 or k141_21_55 or k141_253_15 or k141_275_19 or k141_275_8

62. Lysophospholipase L2 (2-acylglycerophosphoethanolamine, n-C14:1)
   2-Acyl-sn-glycero-3-phosphoethanolamine (n-C14:1) + H2O → Sn-Glycero-3-phosphoethanolamine + H+ + Tetradecenoate (n-C14:1)  (cytosol)

63. 2-acyl-glycerophospho-ethanolamine acyltransferase (n-C14:1)
   2-Acyl-sn-glycero-3-phosphoethanolamine (n-C14:1) + ATP + Tetradecenoate (n-C14:1) → AMP + Phosphatidylethanolamine (ditetradec-7-enoyl, n-C14:1) + Diphosphate  (cytosol)
   Genes: k141_198_24 or k141_45_26

64. 2-acyl-glycerophospho-glycerol acyltransferase (n-C14:1)
   2-Acyl-sn-glycero-3-phosphoglycerol (n-C14:1) + ATP + Tetradecenoate (n-C14:1) → AMP + Phosphatidylglycerol (ditetradec-7-enoyl, n-C14:1) + Diphosphate  (cytosol)
   Genes: k141_198_24 or k141_45_26

65. Lysophospholipase L2 (2-acylglycerophosphoethanolamine, n-C16:1)
   2-Acyl-sn-glycero-3-phosphoethanolamine (n-C16:1) + H2O → Sn-Glycero-3-phosphoethanolamine + H+ + Hexadecenoate (n-C16:1)  (cytosol)

66. Lysophospholipase L2 (2-acylglycerophosphoglycerol, n-C14:1)
   2-Acyl-sn-glycero-3-phosphoglycerol (n-C14:1) + H2O → Glycerophosphoglycerol + H+ + Tetradecenoate (n-C14:1)  (cytosol)

67. Glycerophosphodiester phosphodiesterase (Glycerophosphoglycerol), EC 3.1.4.46
   Glycerophosphoglycerol + H2O → Glycerol 3-phosphate + Glycerol + H+  (cytosol)
   Genes: k141_102_24 or k141_21_55 or k141_275_19

68. Phosphatidylglycerol phosphate phosphatase (periplasm, n-C14:0), EC 3.1.3.27
   H2O + Phosphatidylglycerophosphate (didodecanoyl, n-C12:0) → Phosphatidylglycerol (didodecanoyl, n-C12:0) + Phosphate  (periplasm)
   Genes: k141_2_20

69. Cardiolipin synthase (periplasmic, n-C12:0)
   2 Phosphatidylglycerol (didodecanoyl, n-C12:0) ⇌ Cardiolipin (tetradodecanoyl, n-C12:0) + Glycerol  (periplasm)
   Genes: k141_146_20 or k141_217_1

70. Cardiolipin hydrolase (periplasm, n-C12:0)
   Cardiolipin (tetradodecanoyl, n-C12:0) + H2O → H+ + 1,2-didodecanoyl-sn-glycerol 3-phosphate + Phosphatidylglycerol (didodecanoyl, n-C12:0)  (periplasm)

71. Phosphatidate phosphatase (periplasmic, n-C12:0)
   H2O + 1,2-didodecanoyl-sn-glycerol 3-phosphate → 1,2-Diacyl-sn-glycerol (didodecanoyl, n-C12:0) + Phosphate  (periplasm)

72. Phospholipase A1 (phosphatidylglycerol, n-C12:0) (periplasm)
   H2O + Phosphatidylglycerol (didodecanoyl, n-C12:0) → 2-Acyl-sn-glycero-3-phosphoglycerol (n-C12:0) + Dodecanoate (n-C12:0) + H+  (periplasm)

73. Cardiolipin synthase (periplasmic, n-C14:0)
   2 Phosphatidylglycerol (ditetradecanoyl, n-C14:0) ⇌ Cardiolipin (tetratetradecanoyl, n-C14:0) + Glycerol  (periplasm)
   Genes: k141_146_20 or k141_217_1

74. Cardiolipin hydrolase (periplasm, n-C14:0)
   Cardiolipin (tetratetradecanoyl, n-C14:0) + H2O → H+ + 1,2-ditetradecanoyl-sn-glycerol 3-phosphate + Phosphatidylglycerol (ditetradecanoyl, n-C14:0)  (periplasm)

75. Phosphatidate phosphatase (periplasmic, n-C14:0)
   H2O + 1,2-ditetradecanoyl-sn-glycerol 3-phosphate → 1,2-Diacyl-sn-glycerol (ditetradecanoyl, n-C14:0) + Phosphate  (periplasm)

76. Cardiolipin synthase (periplasmic, n-C14:1)
   2 Phosphatidylglycerol (ditetradec-7-enoyl, n-C14:1) ⇌ Cardiolipin (tetratetradec-7-enoyl, n-C14:1) + Glycerol  (periplasm)
   Genes: k141_146_20 or k141_217_1

77. Cardiolipin hydrolase (periplasm, n-C14:1)
   Cardiolipin (tetratetradec-7-enoyl, n-C14:1) + H2O → H+ + 1,2-ditetradec-7-enoyl-sn-glycerol 3-phosphate + Phosphatidylglycerol (ditetradec-7-enoyl, n-C14:1)  (periplasm)

78. Phosphatidate phosphatase (periplasmic, n-C14:1)
   H2O + 1,2-ditetradec-7-enoyl-sn-glycerol 3-phosphate → 1,2-Diacyl-sn-glycerol (ditetradec-7-enoyl, n-C14:1) + Phosphate  (periplasm)

79. Phospholipase A1 (phosphatidylglycerol, n-C14:1) (periplasm)
   H2O + Phosphatidylglycerol (ditetradec-7-enoyl, n-C14:1) → 2-Acyl-sn-glycero-3-phosphoglycerol (n-C14:1) + H+ + Tetradecenoate (n-C14:1)  (periplasm)

80. Cardiolipin synthase (periplasmic, n-C16:0)
   2 Phosphatidylglycerol (dihexadecanoyl, n-C16:0) ⇌ Cardiolipin (tetrahexadecanoyl, n-C16:0) + Glycerol  (periplasm)
   Genes: k141_146_20 or k141_217_1

81. Cardiolipin hydrolase (periplasm, n-C16:0)
   Cardiolipin (tetrahexadecanoyl, n-C16:0) + H2O → H+ + 1,2-dihexadecanoyl-sn-glycerol 3-phosphate + Phosphatidylglycerol (dihexadecanoyl, n-C16:0)  (periplasm)

82. Phosphatidate phosphatase (periplasmic, n-C16:0), EC 3.1.3.4
   H2O + 1,2-dihexadecanoyl-sn-glycerol 3-phosphate → 1,2-Diacyl-sn-glycerol (dihexadecanoyl, n-C16:0) + Phosphate  (periplasm)

83. Phospholipase A1 (phosphatidylglycerol, n-C16:0) (periplasm)
   H2O + Phosphatidylglycerol (dihexadecanoyl, n-C16:0) → 2-Acyl-sn-glycero-3-phosphoglycerol (n-C16:0) + H+ + Hexadecanoate (n-C16:0)  (periplasm)

84. Cardiolipin synthase (periplasmic, n-C16:1)
   2 Phosphatidylglycerol (dihexadec-9-enoyl, n-C16:1) ⇌ Cardiolipin (tetrahexadec-9-enoyl, n-C16:1) + Glycerol  (periplasm)
   Genes: k141_146_20 or k141_217_1

85. Cardiolipin hydrolase (periplasm, n-C16:1)
   Cardiolipin (tetrahexadec-9-enoyl, n-C16:1) + H2O → H+ + 1,2-dihexadec-9-enoyl-sn-glycerol 3-phosphate + Phosphatidylglycerol (dihexadec-9-enoyl, n-C16:1)  (periplasm)

86. Phosphatidate phosphatase (periplasmic, n-C16:1)
   H2O + 1,2-dihexadec-9-enoyl-sn-glycerol 3-phosphate → 1,2-Diacyl-sn-glycerol (dihexadec-9-enoyl, n-C16:1) + Phosphate  (periplasm)

87. Phospholipase A1 (phosphatidylglycerol, n-C16:1) (periplasm)
   H2O + Phosphatidylglycerol (dihexadec-9-enoyl, n-C16:1) → 2-Acyl-sn-glycero-3-phosphoglycerol (n-C16:1) + H+ + Hexadecenoate (n-C16:1)  (periplasm)

88. Cardiolipin synthase (periplasmic, n-C18:0)
   2 Phosphatidylglycerol (dioctadecanoyl, n-C18:0) ⇌ Cardiolipin (tetraoctadecanoyl, n-C18:0) + Glycerol  (periplasm)
   Genes: k141_146_20 or k141_217_1

89. Cardiolipin hydrolase (periplasm, n-C18:0)
   Cardiolipin (tetraoctadecanoyl, n-C18:0) + H2O → H+ + 1,2-dioctadecanoyl-sn-glycerol 3-phosphate + Phosphatidylglycerol (dioctadecanoyl, n-C18:0)  (periplasm)

90. Phosphatidate phosphatase (periplasmic, n-C18:0)
   H2O + 1,2-dioctadecanoyl-sn-glycerol 3-phosphate → 1,2-Diacyl-sn-glycerol (dioctadecanoyl, n-C18:0) + Phosphate  (periplasm)

91. Cardiolipin synthase (periplasmic, n-C18:1)
   2 Phosphatidylglycerol (dioctadec-11-enoyl, n-C18:1) ⇌ Cardiolipin (tetraoctadec-11-enoyl, n-C18:1) + Glycerol  (periplasm)
   Genes: k141_146_20 or k141_217_1

92. Cardiolipin hydrolase (periplasm, n-C18:1)
   Cardiolipin (tetraoctadec-11-enoyl, n-C18:1) + H2O → H+ + 1,2-dioctadec-11-enoyl-sn-glycerol 3-phosphate + Phosphatidylglycerol (dioctadec-11-enoyl, n-C18:1)  (periplasm)

93. Phosphatidate phosphatase (periplasmic, n-C18:1)
   H2O + 1,2-dioctadec-11-enoyl-sn-glycerol 3-phosphate → 1,2-Diacyl-sn-glycerol (dioctadec-11-enoyl, n-C18:1) + Phosphate  (periplasm)

94. Phospholipase A1 (phosphatidylglycerol, n-C18:1) (periplasm)
   H2O + Phosphatidylglycerol (dioctadec-11-enoyl, n-C18:1) → 2-Acyl-sn-glycero-3-phosphoglycerol (n-C18:1) + H+ + Octadecenoate (n-C18:1)  (periplasm)

95. Phosphatidylglycerol phosphate phosphatase (periplasm, n-C14:0)
   H2O + Phosphatidylglycerophosphate (ditetradecanoyl, n-C14:0) → Phosphatidylglycerol (ditetradecanoyl, n-C14:0) + Phosphate  (periplasm)
   Genes: k141_2_20

96. Phosphatidylglycerol phosphate phosphatase (periplasm, n-C14:1)
   H2O + Phosphatidylglycerophosphate (ditetradec-7-enoyl, n-C14:1) → Phosphatidylglycerol (ditetradec-7-enoyl, n-C14:1) + Phosphate  (periplasm)
   Genes: k141_2_20

97. Phosphatidylglycerol phosphate phosphatase (periplasm, n-C16:0), EC 3.1.3.27
   H2O + Phosphatidylglycerophosphate (dihexadecanoyl, n-C16:0) → Phosphatidylglycerol (dihexadecanoyl, n-C16:0) + Phosphate  (periplasm)
   Genes: k141_2_20

98. Phosphatidylglycerol phosphate phosphatase (periplasm, n-C16:1), EC 3.1.3.27
   H2O + Phosphatidylglycerophosphate (dihexadec-9-enoyl, n-C16:1) → Phosphatidylglycerol (dihexadec-9-enoyl, n-C16:1) + Phosphate  (periplasm)
   Genes: k141_2_20

99. Phosphatidylglycerol phosphate phosphatase (periplasm, n-C18:0), EC 3.1.3.27
   H2O + Phosphatidylglycerophosphate (dioctadecanoyl, n-C18:0) → Phosphatidylglycerol (dioctadecanoyl, n-C18:0) + Phosphate  (periplasm)
   Genes: k141_2_20

100. Phosphatidylglycerol phosphate phosphatase (periplasm, n-C18:1), EC 3.1.3.27
   H2O + Phosphatidylglycerophosphate (dioctadec-11-enoyl, n-C18:1) → Phosphatidylglycerol (dioctadec-11-enoyl, n-C18:1) + Phosphate  (periplasm)
   Genes: k141_2_20

101. Phospholipase A1 (phosphatidylethanolamine, n-C12:0) (periplasm)
   H2O + Phosphatidylethanolamine (didodecanoyl, n-C12:0) → 2-Acyl-sn-glycero-3-phosphoethanolamine (n-C12:0) + Dodecanoate (n-C12:0) + H+  (periplasm)

102. Phospholipase A1 (phosphatidylethanolamine, n-C14:0) (periplasm)
   H2O + Phosphatidylethanolamine (ditetradecanoyl, n-C14:0) → 2-Acyl-sn-glycero-3-phosphoethanolamine (n-C14:0) + H+ + Tetradecanoate (n-C14:0)  (periplasm)

103. Phospholipase A1 (phosphatidylethanolamine, n-C14:1) (periplasm)
   H2O + Phosphatidylethanolamine (ditetradec-7-enoyl, n-C14:1) → 2-Acyl-sn-glycero-3-phosphoethanolamine (n-C14:1) + H+ + Tetradecenoate (n-C14:1)  (periplasm)

104. Phospholipase A1 (phosphatidylethanolamine, n-C16:1) (periplasm)
   H2O + Phosphatidylethanolamine (dihexadec-9enoyl, n-C16:1) → 2-Acyl-sn-glycero-3-phosphoethanolamine (n-C16:1) + H+ + Hexadecenoate (n-C16:1)  (periplasm)

105. Phospholipase A1 (phosphatidylethanolamine, n-C18:0) (periplasm), EC 3.1.1.32
   H2O + Phosphatidylethanolamine (dioctadecanoyl, n-C18:0) → 2-Acyl-sn-glycero-3-phosphoethanolamine (n-C18:0) + H+ + Octadecanoate (n-C18:0)  (periplasm)

106. Phospholipase A1  phosphatidylethanolamine  n C181   periplasm
   H2O + Phosphatidylethanolamine (dioctadec-11-enoyl, n-C18:1) → 2-Acyl-sn-glycero-3-phosphoethanolamine (n-C18:1) + H+ + Vaccenic acid  (periplasm)

Genes: k141_198_24, k141_45_26, k141_159_26, k141_129_23, k141_146_20, k141_217_1, k141_255_18, k141_64_3, k141_42_13, k141_102_24, k141_189_11, k141_21_55, k141_253_15, k141_275_19, k141_275_8, k141_2_20, k141_2_22, k141_198_77, k141_198_78

Subsystem: Glycerophospholipid metabolism